Pathway: Biosynthesis of secondary metabolites - Bifidobacterium breve JCM 7019 (part 1 of 2)
KEGG pathway bbrc01110
Organism: Bifidobacterium breve JCM 7019 (Prokaryotes > Bacteria > Actinomycetota > Bifidobacterium)
Genes are placed on KEGG's reference pathway by orthology. The organism may not use every step.
Class: Pathway map

[Valine/isoleucine biosynthesis, pyruvate => valine / 2-oxobutanoate => isoleucine (module M00019, complete in this genome)]
(1) Pyruvate <=> (S)-2-Acetolactate. (S)-2-Acetolactate + CO2 <=> 2 Pyruvate (R00226, EC 2.2.1.6). Catalysed by acetolactate synthase I/II/III large subunit: B7019_0356; acetolactate synthase I/III small subunit: B7019_0355.
(2) (S)-2-Acetolactate <=> 3-Hydroxy-3-methyl-2-oxobutanoic acid (R05071, EC 1.1.1.86). Catalysed by ketol-acid reductoisomerase: B7019_0103, B7019_0104.
(3) 3-Hydroxy-3-methyl-2-oxobutanoic acid <=> (R)-2,3-Dihydroxy-3-methylbutanoate. (R)-2,3-Dihydroxy-3-methylbutanoate + NADP+ <=> 3-Hydroxy-3-methyl-2-oxobutanoic acid + NADPH + H+ (R04440, EC 1.1.1.86). Catalysed by ketol-acid reductoisomerase: B7019_0103, B7019_0104.
  Alternative to steps 2-3: (S)-2-Acetolactate => (R)-2,3-Dihydroxy-3-methylbutanoate. (R)-2,3-Dihydroxy-3-methylbutanoate + NADP+ <=> (S)-2-Acetolactate + NADPH + H+ (R04439, EC 1.1.1.86). Catalysed by ketol-acid reductoisomerase: B7019_0103, B7019_0104.
(4) (R)-2,3-Dihydroxy-3-methylbutanoate <=> 3-Methyl-2-oxobutanoic acid. (R)-2,3-Dihydroxy-3-methylbutanoate <=> 3-Methyl-2-oxobutanoic acid + H2O (R04441, EC 4.2.1.9). Catalysed by dihydroxy-acid dehydratase: B7019_1585.
(5) 3-Methyl-2-oxobutanoic acid <=> L-Valine. L-Valine + 2-Oxoglutarate <=> 3-Methyl-2-oxobutanoic acid + L-Glutamate (R01214, EC 2.6.1.42). Catalysed by branched-chain amino acid aminotransferase: B7019_1010.
(6) New starting compound: 2-Oxobutanoate <=> (S)-2-Aceto-2-hydroxybutanoate. Pyruvate + 2-Oxobutanoate <=> (S)-2-Aceto-2-hydroxybutanoate + CO2 (R08648, EC 2.2.1.6). Catalysed by acetolactate synthase I/II/III large subunit: B7019_0356; acetolactate synthase I/III small subunit: B7019_0355.
(7) (S)-2-Aceto-2-hydroxybutanoate <=> (R)-3-Hydroxy-3-methyl-2-oxopentanoate (R05069, EC 1.1.1.86). Catalysed by ketol-acid reductoisomerase: B7019_0103, B7019_0104.
(8) (R)-3-Hydroxy-3-methyl-2-oxopentanoate <=> (R)-2,3-Dihydroxy-3-methylpentanoate. (R)-2,3-Dihydroxy-3-methylpentanoate + NADP+ <=> (R)-3-Hydroxy-3-methyl-2-oxopentanoate + NADPH + H+ (R05068, EC 1.1.1.86). Catalysed by ketol-acid reductoisomerase: B7019_0103, B7019_0104.
(9) (R)-2,3-Dihydroxy-3-methylpentanoate <=> (S)-3-Methyl-2-oxopentanoic acid. (R)-2,3-Dihydroxy-3-methylpentanoate <=> (S)-3-Methyl-2-oxopentanoic acid + H2O (R05070, EC 4.2.1.9). Catalysed by dihydroxy-acid dehydratase: B7019_1585.
(10) (S)-3-Methyl-2-oxopentanoic acid <=> L-Isoleucine. L-Isoleucine + 2-Oxoglutarate <=> (S)-3-Methyl-2-oxopentanoic acid + L-Glutamate (R02199, EC 2.6.1.42). Catalysed by branched-chain amino acid aminotransferase: B7019_1010.

[Threonine biosynthesis, aspartate => homoserine => threonine (module M00018, complete in this genome)]
(1) L-Aspartate <=> 4-Phospho-L-aspartate. ATP + L-Aspartate <=> ADP + 4-Phospho-L-aspartate (R00480, EC 2.7.2.4). Catalysed by aspartate kinase: B7019_0148.
(2) 4-Phospho-L-aspartate <=> L-Aspartate 4-semialdehyde. L-Aspartate 4-semialdehyde + Orthophosphate + NADP+ <=> 4-Phospho-L-aspartate + NADPH + H+ (R02291, EC 1.2.1.11). Catalysed by aspartate-semialdehyde dehydrogenase: B7019_0150.
(3) L-Aspartate 4-semialdehyde <=> L-Homoserine. L-Homoserine + NAD+ <=> L-Aspartate 4-semialdehyde + NADH + H+ (R01773, EC 1.1.1.3). Catalysed by homoserine dehydrogenase: B7019_1918. Alternatively: L-Homoserine + NADP+ <=> L-Aspartate 4-semialdehyde + NADPH + H+ (R01775, EC 1.1.1.3). Catalysed by homoserine dehydrogenase: B7019_1918.
(4) L-Homoserine <=> O-Phospho-L-homoserine. ATP + L-Homoserine <=> ADP + O-Phospho-L-homoserine (R01771, EC 2.7.1.39). Catalysed by homoserine kinase: B7019_1917.
(5) O-Phospho-L-homoserine <=> L-Threonine. O-Phospho-L-homoserine + H2O <=> L-Threonine + Orthophosphate (R01466, EC 4.2.3.1). Catalysed by threonine synthase: B7019_0686.

[Leucine biosynthesis, 2-oxoisovalerate => 2-oxoisocaproate (module M00432, complete in this genome)]
(1) 3-Methyl-2-oxobutanoic acid + Acetyl-CoA <=> alpha-Isopropylmalate. alpha-Isopropylmalate + CoA <=> Acetyl-CoA + 3-Methyl-2-oxobutanoic acid + H2O (R01213, EC 2.3.3.13). Catalysed by 2-isopropylmalate synthase: B7019_0168.
(2) alpha-Isopropylmalate <=> (2R,3S)-3-Isopropylmalate. alpha-Isopropylmalate <=> 2-Isopropylmaleate + H2O (R03968, EC 4.2.1.33). Catalysed by 3-isopropylmalate/(R)-2-methylmalate dehydratase large subunit: B7019_1937; 3-isopropylmalate/(R)-2-methylmalate dehydratase small subunit: B7019_1936. Then: (2R,3S)-3-Isopropylmalate <=> 2-Isopropylmaleate + H2O (R04001, EC 4.2.1.33). Catalysed by 3-isopropylmalate/(R)-2-methylmalate dehydratase large subunit: B7019_1937; 3-isopropylmalate/(R)-2-methylmalate dehydratase small subunit: B7019_1936.
(3) (2R,3S)-3-Isopropylmalate => 4-Methyl-2-oxopentanoate. (2R,3S)-3-Isopropylmalate + NAD+ <=> (2S)-2-Isopropyl-3-oxosuccinate + NADH + H+ (R04426, EC 1.1.1.85). Catalysed by 3-isopropylmalate dehydrogenase: B7019_0437. Then: 4-Methyl-2-oxopentanoate + CO2 <=> (2S)-2-Isopropyl-3-oxosuccinate (R01652). Non-enzymatic.

[dTDP-L-Rha biosynthesis, Glc-1P => dTDP-L-Rha (module M00793, complete in this genome)]
(1) D-Glucose 1-phosphate <=> dTDP-glucose. dTTP + D-Glucose 1-phosphate <=> Diphosphate + dTDP-glucose (R02328, EC 2.7.7.24). Catalysed by glucose-1-phosphate thymidylyltransferase: B7019_1977.
(2) dTDP-glucose <=> dTDP-4-oxo-6-deoxy-D-glucose. dTDP-glucose <=> dTDP-4-oxo-6-deoxy-D-glucose + H2O (R06513, EC 4.2.1.46). Catalysed by dTDP-glucose 4,6-dehydratase: B7019_1980.
(3) dTDP-4-oxo-6-deoxy-D-glucose <=> dTDP-4-dehydro-beta-L-rhamnose (R06514, EC 5.1.3.13). Catalysed by dTDP-4-dehydrorhamnose 3,5-epimerase/reductase: B7019_1978.
(4) dTDP-4-dehydro-beta-L-rhamnose <=> dTDP-L-rhamnose. dTDP-L-rhamnose + NADP+ <=> dTDP-4-dehydro-beta-L-rhamnose + NADPH + H+ (R02777, EC 1.1.1.133). Catalysed by dTDP-4-dehydrorhamnose 3,5-epimerase/reductase: B7019_1978.

[Histidine biosynthesis, PRPP => histidine (module M00026, partly present)]
(1) 5-Phospho-alpha-D-ribose 1-diphosphate <=> 1-(5-Phospho-D-ribosyl)-ATP. 1-(5-Phospho-D-ribosyl)-ATP + Diphosphate <=> ATP + 5-Phospho-alpha-D-ribose 1-diphosphate (R01071, EC 2.4.2.17). Catalysed by ATP phosphoribosyltransferase: B7019_1115.
(2) 1-(5-Phospho-D-ribosyl)-ATP <=> Phosphoribosyl-AMP. 1-(5-Phospho-D-ribosyl)-ATP + H2O <=> Phosphoribosyl-AMP + Diphosphate (R04035, EC 3.6.1.31). Catalysed by phosphoribosyl-ATP pyrophosphohydrolase: B7019_1116.
(3) Phosphoribosyl-AMP <=> 5-(5-Phospho-D-ribosylaminoformimino)-1-(5-phosphoribosyl)-imidazole-4-carboxamide. Phosphoribosyl-AMP + H2O <=> 5-(5-Phospho-D-ribosylaminoformimino)-1-(5-phosphoribosyl)-imidazole-4-carboxamide (R04037, EC 3.5.4.19). Catalysed by phosphoribosyl-AMP cyclohydrolase: B7019_1162.
(4) 5-(5-Phospho-D-ribosylaminoformimino)-1-(5-phosphoribosyl)-imidazole-4-carboxamide <=> N-(5'-Phospho-D-1'-ribulosylformimino)-5-amino-1-(5''-phospho-D-ribosyl)-4-imidazolecarboxamide (R04640, EC 5.3.1.16). Catalysed by phosphoribosyl isomerase A: B7019_1462.
(5) N-(5'-Phospho-D-1'-ribulosylformimino)-5-amino-1-(5''-phospho-D-ribosyl)-4-imidazolecarboxamide <=> D-erythro-1-(Imidazol-4-yl)glycerol 3-phosphate. N-(5'-Phospho-D-1'-ribulosylformimino)-5-amino-1-(5''-phospho-D-ribosyl)-4-imidazolecarboxamide + L-Glutamine <=> D-erythro-1-(Imidazol-4-yl)glycerol 3-phosphate + 1-(5'-Phosphoribosyl)-5-amino-4-imidazolecarboxamide + L-Glutamate (R04558, EC 4.3.2.10). Catalysed by imidazole glycerol-phosphate synthase subunit HisF: B7019_1163; imidazole glycerol-phosphate synthase subunit HisH: B7019_1463.
(6) D-erythro-1-(Imidazol-4-yl)glycerol 3-phosphate <=> 3-(Imidazol-4-yl)-2-oxopropyl phosphate. D-erythro-1-(Imidazol-4-yl)glycerol 3-phosphate <=> 3-(Imidazol-4-yl)-2-oxopropyl phosphate + H2O (R03457, EC 4.2.1.19). Catalysed by imidazoleglycerol-phosphate dehydratase: B7019_1465.
(7) 3-(Imidazol-4-yl)-2-oxopropyl phosphate <=> L-Histidinol phosphate. L-Histidinol phosphate + 2-Oxoglutarate <=> 3-(Imidazol-4-yl)-2-oxopropyl phosphate + L-Glutamate (R03243, EC 2.6.1.9). Catalysed by histidinol-phosphate aminotransferase: B7019_1466.
(8) L-Histidinol phosphate <=> L-Histidinol. Reaction R03013. No gene is listed for this step.
(9) L-Histidinol <=> L-Histidinal. L-Histidinol + NAD+ <=> L-Histidinal + NADH + H+ (R03012, EC 1.1.1.23). Catalysed by histidinol dehydrogenase: B7019_1467.
(10) L-Histidinal <=> L-Histidine. L-Histidinal + H2O + NAD+ <=> L-Histidine + NADH + H+ (R01163, EC 1.1.1.23). Catalysed by histidinol dehydrogenase: B7019_1467.

[C5 isoprenoid biosynthesis, non-mevalonate pathway (module M00096, partly present)]
(1) D-Glyceraldehyde 3-phosphate + Pyruvate <=> 1-Deoxy-D-xylulose 5-phosphate. Pyruvate + D-Glyceraldehyde 3-phosphate <=> 1-Deoxy-D-xylulose 5-phosphate + CO2 (R05636, EC 2.2.1.7). Catalysed by 1-deoxy-D-xylulose-5-phosphate synthase: B7019_0526.
(2) 1-Deoxy-D-xylulose 5-phosphate <=> 2-C-Methyl-D-erythritol 4-phosphate. 2-C-Methyl-D-erythritol 4-phosphate + NADP+ <=> 1-Deoxy-D-xylulose 5-phosphate + NADPH + H+ (R05688, EC 1.1.1.267). Catalysed by 1-deoxy-D-xylulose-5-phosphate reductoisomerase: B7019_0629.
(3) 2-C-Methyl-D-erythritol 4-phosphate <=> 4-(Cytidine 5'-diphospho)-2-C-methyl-D-erythritol. 2-C-Methyl-D-erythritol 4-phosphate + CTP <=> 4-(Cytidine 5'-diphospho)-2-C-methyl-D-erythritol + Diphosphate (R05633, EC 2.7.7.60). Catalysed by 2-C-methyl-D-erythritol 4-phosphate cytidylyltransferase: B7019_1870.
(4) 4-(Cytidine 5'-diphospho)-2-C-methyl-D-erythritol <=> 2-Phospho-4-(cytidine 5'-diphospho)-2-C-methyl-D-erythritol. 4-(Cytidine 5'-diphospho)-2-C-methyl-D-erythritol + ATP <=> 2-Phospho-4-(cytidine 5'-diphospho)-2-C-methyl-D-erythritol + ADP (R05634, EC 2.7.1.148). Catalysed by 4-diphosphocytidyl-2-C-methyl-D-erythritol kinase: B7019_2093.
(5) 2-Phospho-4-(cytidine 5'-diphospho)-2-C-methyl-D-erythritol <=> 2-C-Methyl-D-erythritol 2,4-cyclodiphosphate. 2-Phospho-4-(cytidine 5'-diphospho)-2-C-methyl-D-erythritol <=> 2-C-Methyl-D-erythritol 2,4-cyclodiphosphate + CMP (R05637, EC 4.6.1.12). Catalysed by 2-C-methyl-D-erythritol 2,4-cyclodiphosphate synthase: B7019_0723.
(6) 2-C-Methyl-D-erythritol 2,4-cyclodiphosphate <=> 1-Hydroxy-2-methyl-2-butenyl 4-diphosphate. 2-C-Methyl-D-erythritol 2,4-cyclodiphosphate + 2 Reduced ferredoxin <=> 1-Hydroxy-2-methyl-2-butenyl 4-diphosphate + H2O + 2 Oxidized ferredoxin (R08689, EC 1.17.7.1). Catalysed by (E)-4-hydroxy-3-methylbut-2-enyl-diphosphate synthase: B7019_0630. Alternatively: 1-Hydroxy-2-methyl-2-butenyl 4-diphosphate + H2O + Oxidized flavodoxin <=> 2-C-Methyl-D-erythritol 2,4-cyclodiphosphate + Reduced flavodoxin (R10859, EC 1.17.7.3). Catalysed by (E)-4-hydroxy-3-methylbut-2-enyl-diphosphate synthase: B7019_0630.
(7) 1-Hydroxy-2-methyl-2-butenyl 4-diphosphate <=> Isopentenyl diphosphate. 1-Hydroxy-2-methyl-2-butenyl 4-diphosphate + 2 Reduced ferredoxin + 2 H+ <=> Isopentenyl diphosphate + 2 Oxidized ferredoxin + H2O (R05884, EC 1.17.7.4). Catalysed by 4-hydroxy-3-methylbut-2-en-1-yl diphosphate reductase: B7019_1417.
(8) Isopentenyl diphosphate <=> Dimethylallyl diphosphate. Reaction R01123. No gene is listed for this step.

[Lysine biosynthesis, DAP aminotransferase pathway, aspartate => lysine (module M00527, partly present)]
(1) L-Aspartate <=> 4-Phospho-L-aspartate. Reaction R00480 (B7019_0148), as in step 1 of module M00018.
(2) 4-Phospho-L-aspartate <=> L-Aspartate 4-semialdehyde. Reaction R02291 (B7019_0150), as in step 2 of module M00018.
(3) L-Aspartate 4-semialdehyde <=> (2S,4S)-4-Hydroxy-2,3,4,5-tetrahydrodipicolinate. L-Aspartate 4-semialdehyde + Pyruvate <=> (2S,4S)-4-Hydroxy-2,3,4,5-tetrahydrodipicolinate + H2O (R10147, EC 4.3.3.7). Catalysed by 4-hydroxy-tetrahydrodipicolinate synthase: B7019_0160, B7019_0462.
(4) (2S,4S)-4-Hydroxy-2,3,4,5-tetrahydrodipicolinate <=> 2,3,4,5-Tetrahydrodipicolinate. 2,3,4,5-Tetrahydrodipicolinate + NAD+ + H2O <=> (2S,4S)-4-Hydroxy-2,3,4,5-tetrahydrodipicolinate + NADH + H+ (R04198, EC 1.17.1.8). Catalysed by 4-hydroxy-tetrahydrodipicolinate reductase: B7019_0461. Alternatively: 2,3,4,5-Tetrahydrodipicolinate + NADP+ + H2O <=> (2S,4S)-4-Hydroxy-2,3,4,5-tetrahydrodipicolinate + NADPH + H+ (R04199, EC 1.17.1.8). Catalysed by 4-hydroxy-tetrahydrodipicolinate reductase: B7019_0461.
(5) 2,3,4,5-Tetrahydrodipicolinate <=> LL-2,6-Diaminoheptanedioate. Reaction R07613. No gene is listed for this step.
(6) LL-2,6-Diaminoheptanedioate <=> meso-2,6-Diaminoheptanedioate (R02735, EC 5.1.1.7). Catalysed by diaminopimelate epimerase: B7019_0619.
(7) meso-2,6-Diaminoheptanedioate <=> L-Lysine. meso-2,6-Diaminoheptanedioate <=> L-Lysine + CO2 (R00451, EC 4.1.1.20). Catalysed by diaminopimelate decarboxylase: B7019_1922.

[Shikimate pathway, phosphoenolpyruvate + erythrose-4P => chorismate (module M00022, partly present)]
(1) Phosphoenolpyruvate + D-Erythrose 4-phosphate <=> 2-Dehydro-3-deoxy-D-arabino-heptonate 7-phosphate. Phosphoenolpyruvate + D-Erythrose 4-phosphate + H2O <=> 2-Dehydro-3-deoxy-D-arabino-heptonate 7-phosphate + Orthophosphate (R01826, EC 2.5.1.54). Catalysed by 3-deoxy-7-phosphoheptulonate synthase: B7019_1865, B7019_1866.
(2) 2-Dehydro-3-deoxy-D-arabino-heptonate 7-phosphate <=> 3-Dehydroquinate. 2-Dehydro-3-deoxy-D-arabino-heptonate 7-phosphate <=> 3-Dehydroquinate + Orthophosphate (R03083, EC 4.2.3.4). Catalysed by shikimate kinase / 3-dehydroquinate synthase: B7019_0886.
(3) 3-Dehydroquinate <=> 3-Dehydroshikimate. 3-Dehydroquinate <=> 3-Dehydroshikimate + H2O (R03084, EC 4.2.1.10). Catalysed by 3-dehydroquinate dehydratase II: B7019_0887.
(4) 3-Dehydroshikimate <=> Shikimate. Reaction R02413. No gene is listed for this step.
(5) Shikimate <=> Shikimate 3-phosphate. ATP + Shikimate <=> ADP + Shikimate 3-phosphate (R02412, EC 2.7.1.71). Catalysed by shikimate kinase / 3-dehydroquinate synthase: B7019_0886.
(6) Shikimate 3-phosphate <=> 5-O-(1-Carboxyvinyl)-3-phosphoshikimate. Phosphoenolpyruvate + Shikimate 3-phosphate <=> Orthophosphate + 5-O-(1-Carboxyvinyl)-3-phosphoshikimate (R03460, EC 2.5.1.19). Catalysed by 3-phosphoshikimate 1-carboxyvinyltransferase: B7019_0745.
(7) 5-O-(1-Carboxyvinyl)-3-phosphoshikimate <=> Chorismate. 5-O-(1-Carboxyvinyl)-3-phosphoshikimate <=> Chorismate + Orthophosphate (R01714, EC 4.2.3.5). Catalysed by chorismate synthase: B7019_0885.

[Ornithine-ammonia cycle (module M00978, partly present)]
(1) Ammonia <=> L-Glutamine. ATP + L-Glutamate + Ammonia <=> ADP + Orthophosphate + L-Glutamine (R00253, EC 6.3.1.2). Catalysed by glutamine synthetase: B7019_0643, B7019_1460.
(2) L-Glutamine <=> Carbamoyl phosphate. 2 ATP + L-Glutamine + HCO3- + H2O <=> 2 ADP + Orthophosphate + L-Glutamate + Carbamoyl phosphate (R00575, EC 6.3.5.5). Catalysed by carbamoyl-phosphate synthase large subunit: B7019_0605; carbamoyl-phosphate synthase small subunit: B7019_0604.
(3) Carbamoyl phosphate <=> L-Citrulline. Carbamoyl phosphate + L-Ornithine <=> Orthophosphate + L-Citrulline (R01398, EC 2.1.3.3). Catalysed by ornithine carbamoyltransferase: B7019_0659.
(4) L-Citrulline <=> N-(L-Arginino)succinate. ATP + L-Citrulline + L-Aspartate <=> AMP + Diphosphate + N-(L-Arginino)succinate (R01954, EC 6.3.4.5). Catalysed by argininosuccinate synthase: B7019_0661.
(5) N-(L-Arginino)succinate <=> L-Arginine. N-(L-Arginino)succinate <=> Fumarate + L-Arginine (R01086, EC 4.3.2.1). Catalysed by argininosuccinate lyase: B7019_0662.
(6) L-Arginine <=> CO2 + Ammonia. Reaction R13308. No gene is listed for this step.

[Phenylalanine biosynthesis, chorismate => phenylpyruvate => phenylalanine (module M00024, partly present)]
(1) Chorismate <=> Prephenate (R01715, EC 5.4.99.5). Catalysed by chorismate mutase: B7019_0278; chorismate mutase / prephenate dehydratase: B7019_1308.
(2) Prephenate <=> Phenylpyruvate. Prephenate <=> Phenylpyruvate + H2O + CO2 (R01373, EC 4.2.1.51). Catalysed by chorismate mutase / prephenate dehydratase: B7019_1308.
(3) Phenylpyruvate <=> L-Phenylalanine. L-Phenylalanine + 2-Oxoglutarate <=> Phenylpyruvate + L-Glutamate (R00694, EC 2.6.1.1, 2.6.1.9). Catalysed by aspartate aminotransferase: B7019_1897; histidinol-phosphate aminotransferase: B7019_1466; aspartate aminotransferase: B7019_1063.

[C10-C20 isoprenoid biosynthesis, bacteria (module M00364, partly present)]
(1) Dimethylallyl diphosphate + Isopentenyl diphosphate <=> Geranyl diphosphate. Dimethylallyl diphosphate + Isopentenyl diphosphate <=> Diphosphate + Geranyl diphosphate (R01658, EC 2.5.1.1). Catalysed by geranylgeranyl diphosphate synthase, type I: B7019_1270.
(2) Geranyl diphosphate + Isopentenyl diphosphate <=> trans,trans-Farnesyl diphosphate. Geranyl diphosphate + Isopentenyl diphosphate <=> Diphosphate + trans,trans-Farnesyl diphosphate (R02003, EC 2.5.1.10). Catalysed by geranylgeranyl diphosphate synthase, type I: B7019_1270.
(3) trans,trans-Farnesyl diphosphate + Isopentenyl diphosphate <=> Geranylgeranyl diphosphate. trans,trans-Farnesyl diphosphate + Isopentenyl diphosphate <=> Diphosphate + Geranylgeranyl diphosphate (R02061, EC 2.5.1.29). Catalysed by geranylgeranyl diphosphate synthase, type I: B7019_1270.

[Trehalose biosynthesis, D-glucose-1P => trehalose (module M00565, partly present)]
(1) D-Glucose 1-phosphate <=> ADP-glucose. ATP + D-Glucose 1-phosphate <=> Diphosphate + ADP-glucose (R00948, EC 2.7.7.27). Catalysed by glucose-1-phosphate adenylyltransferase: B7019_0896.
(2) ADP-glucose <=> Amylose. Reaction R02421. No gene is listed for this step.
(3) Amylose <=> Starch (R02110, EC 2.4.1.18). Catalysed by 1,4-alpha-glucan branching enzyme: B7019_0721.
(4) Starch <=> Maltodextrin. Starch + n H2O <=> (n+1) Maltodextrin (R11261, EC 3.2.1.68). Catalysed by isoamylase: B7019_0738, B7019_1822.
(5) Maltodextrin <=> 1-alpha-D-[(1->4)-alpha-D-Glucosyl](n-1)-alpha-D-glucopyranoside. Reaction R01824. No gene is listed for this step.
(6) 1-alpha-D-[(1->4)-alpha-D-Glucosyl](n-1)-alpha-D-glucopyranoside <=> alpha,alpha-Trehalose. Reaction R11256. No gene is listed for this step.

[Further reactions]
  L-Glutamate <=> L-Glutamyl-tRNA(Glu). tRNA(Glu) + L-Glutamate + ATP <=> L-Glutamyl-tRNA(Glu) + Diphosphate + AMP (R05578, EC 6.1.1.17). Catalysed by glutamyl-tRNA synthetase: B7019_0191.
  2-Phosphoglycolate <=> Glycolate. 2-Phosphoglycolate + H2O <=> Glycolate + Orthophosphate (R01334, EC 3.1.3.18). Catalysed by phosphoglycolate phosphatase: B7019_1106.
  Glycine <=> Ammonia. Glycine + Tetrahydrofolate + NAD+ <=> 5,10-Methylenetetrahydrofolate + Ammonia + CO2 + NADH + H+ (R01221, EC 1.4.1.27). Catalysed by dihydrolipoyl dehydrogenase: B7019_0645; glycine cleavage system H protein: B7019_0434.
  Riboflavin <=> FMN. ATP + Riboflavin <=> ADP + FMN (R00549, EC 2.7.1.26). Catalysed by riboflavin kinase / FMN adenylyltransferase: B7019_1773.
  FMN <=> FAD. ATP + FMN <=> Diphosphate + FAD (R00161, EC 2.7.7.2). Catalysed by riboflavin kinase / FMN adenylyltransferase: B7019_1773.
  1,4-Dihydroxy-2-naphthoate + all-trans-Polyprenyl diphosphate <=> Demethylmenaquinol. all-trans-Polyprenyl diphosphate + 1,4-Dihydroxy-2-naphthoate <=> Demethylmenaquinol + Diphosphate + CO2 (R10757, EC 2.5.1.74). Catalysed by 1,4-dihydroxy-2-naphthoate polyprenyltransferase: B7019_1744.
  Indoleglycerol phosphate <=> Indole. Indoleglycerol phosphate <=> Indole + D-Glyceraldehyde 3-phosphate (R02340, EC 4.2.1.20). Catalysed by tryptophan synthase alpha chain: B7019_1119; tryptophan synthase beta chain: B7019_1120.
  L-Methionine <=> S-Adenosyl-L-methionine. Orthophosphate + Diphosphate + S-Adenosyl-L-methionine <=> ATP + L-Methionine + H2O (R00177, EC 2.5.1.6). Catalysed by S-adenosylmethionine synthetase: B7019_1587.
  Acetyl-CoA + Oxaloacetate <=> Citrate. Citrate + CoA <=> Acetyl-CoA + H2O + Oxaloacetate (R00351, EC 2.3.3.1). Catalysed by citrate synthase: B7019_1657.
  Citrate <=> cis-Aconitate. Citrate <=> cis-Aconitate + H2O (R01325, EC 4.2.1.3). Catalysed by aconitate hydratase A / 2-methylisocitrate dehydratase: B7019_1292.
  cis-Aconitate <=> Isocitrate. Isocitrate <=> cis-Aconitate + H2O (R01900, EC 4.2.1.3). Catalysed by aconitate hydratase A / 2-methylisocitrate dehydratase: B7019_1292.
  Chorismate <=> Anthranilate. Chorismate + Ammonia <=> Anthranilate + Pyruvate + H2O (R00985, EC 4.1.3.27). Catalysed by anthranilate synthase component I: B7019_1161.
  Chorismate <=> Anthranilate. Chorismate + L-Glutamine <=> Anthranilate + Pyruvate + L-Glutamate (R00986, EC 4.1.3.27). Catalysed by anthranilate synthase component I: B7019_1161.
  Anthranilate <=> N-(5-Phospho-D-ribosyl)anthranilate. N-(5-Phospho-D-ribosyl)anthranilate + Diphosphate <=> Anthranilate + 5-Phospho-alpha-D-ribose 1-diphosphate (R01073, EC 2.4.2.18). Catalysed by anthranilate phosphoribosyltransferase: B7019_1274.
  N-(5-Phospho-D-ribosyl)anthranilate <=> 1-(2-Carboxyphenylamino)-1-deoxy-D-ribulose 5-phosphate (R03509, EC 5.3.1.24). Catalysed by phosphoribosyl isomerase A: B7019_1462.
  Indoleglycerol phosphate <=> L-Tryptophan. L-Serine + Indoleglycerol phosphate <=> L-Tryptophan + D-Glyceraldehyde 3-phosphate + H2O (R02722, EC 4.2.1.20). Catalysed by tryptophan synthase alpha chain: B7019_1119; tryptophan synthase beta chain: B7019_1120.
  L-Arogenate <=> L-Phenylalanine. L-Arogenate <=> L-Phenylalanine + H2O + CO2 (R00691, EC 4.2.1.51). Catalysed by chorismate mutase / prephenate dehydratase: B7019_1308.
  L-Glutamate + L-Cysteine => gamma-L-Glutamyl-L-cysteine. ATP + L-Glutamate + L-Cysteine <=> ADP + Orthophosphate + gamma-L-Glutamyl-L-cysteine (R00894, EC 6.3.2.2). Catalysed by glutamate---cysteine ligase: B7019_1639.
  trans,trans-Farnesyl diphosphate <=> di-trans,poly-cis-Undecaprenyl diphosphate. trans,trans-Farnesyl diphosphate + 8 Isopentenyl diphosphate <=> di-trans,poly-cis-Undecaprenyl diphosphate + 8 Diphosphate (R06447, EC 2.5.1.31). Catalysed by undecaprenyl diphosphate synthase: B7019_0633.
  Acetyl-CoA <=> Malonyl-CoA. ATP + Acetyl-CoA + HCO3- <=> ADP + Orthophosphate + Malonyl-CoA (R00742, EC 6.4.1.2). Catalysed by acetyl-CoA/propionyl-CoA/long-chain acyl-CoA carboxylase, biotin carboxylase, biotin carboxyl carrier protein: B7019_1887.
  Acetaldehyde <=> Acetate. Acetaldehyde + NAD+ + H2O <=> Acetate + NADH + H+ (R00710, EC 1.2.1.3). Catalysed by aldehyde dehydrogenase (NAD+): B7019_0534.
  cis-beta-D-Glucosyl-2-hydroxycinnamate <=> cis-2-Hydroxycinnamate. cis-beta-D-Glucosyl-2-hydroxycinnamate + H2O <=> cis-2-Hydroxycinnamate + D-Glucose (R04998, EC 3.2.1.21). Catalysed by beta-glucosidase: B7019_0852, B7019_1608, B7019_1637; beta-glucosidase: B7019_0469, B7019_0574, B7019_1830.
  Malonyl-CoA <=> Dodecanoyl-[acyl-carrier protein]. Malonyl-CoA + Acetyl-CoA <=> Dodecanoyl-[acyl-carrier protein] (R11671). Catalysed by 3-oxoacyl-[acyl-carrier protein] reductase: B7019_0130.
  L-Aspartate <=> Oxaloacetate. L-Aspartate + 2-Oxoglutarate <=> Oxaloacetate + L-Glutamate (R00355, EC 2.6.1.1). Catalysed by aspartate aminotransferase: B7019_1897; aspartate aminotransferase: B7019_1063.
  Pyruvate <=> Phosphoenolpyruvate. ATP + Pyruvate <=> ADP + Phosphoenolpyruvate (R00200, EC 2.7.1.40). Catalysed by pyruvate kinase: B7019_0732.
  Pyruvate <=> Acetyl-CoA. Pyruvate + CoA + NAD+ <=> Acetyl-CoA + CO2 + NADH + H+ (R00209, EC 1.2.1.104). Catalysed by dihydrolipoyl dehydrogenase: B7019_0645.
  L-Tyrosine <=> 3-(4-Hydroxyphenyl)pyruvate. L-Tyrosine + 2-Oxoglutarate <=> 3-(4-Hydroxyphenyl)pyruvate + L-Glutamate (R00734, EC 2.6.1.1, 2.6.1.9). Catalysed by aspartate aminotransferase: B7019_1897; histidinol-phosphate aminotransferase: B7019_1466; aspartate aminotransferase: B7019_1063.
